AGORA2 Acinetobacter baumannii SDF: Ubiquinone and other terpenoid-quinone biosynthesis
Organism: Acinetobacter baumannii SDF
20 reactions and 7 genes.

- 2-Demethylmenaquinone 8 + S-Adenosyl-L-methionine <=> S-Adenosyl-L-homocysteine + H+ + Menaquinone 8 in the cytosol. S-adenosylmethione:2-demthylmenaquinone methyltransferase (menaquinone 8), encoded by 509170.6.2995.peg. MetaNetX MNXR68360.
- S-Adenosyl-L-methionine + 2-Octaprenyl-3-methyl-5-hydroxy-6-methoxy-1,4-benzoquinone <=> S-Adenosyl-L-homocysteine + Ubiquinone-8 in the cytosol. 3-demethylubiquinone-9 3-o-methyltransferase (EC 2.1.1.64), encoded by 509170.6.92_11.peg or 509170.6.92_11.peg. MetaNetX MNXR85363.
- chorismate => 4-hydroxybenzoate + Pyruvate in the cytosol. Chorismate pyruvate lyase (EC 4.1.3.40), encoded by 509170.6.1142_1.peg. MetaNetX MNXR1161.
- 4-hydroxybenzoate + all-trans-Octaprenyl diphosphate => 3-Octaprenyl-4-hydroxybenzoate + Diphosphate in the cytosol. Hydroxybenzoate octaprenyltransferase (EC 2.5.1.39), encoded by 509170.6.1143_4.peg. MetaNetX MNXR55621.
- 3-Octaprenyl-4-hydroxybenzoate + H+ => 2-Octaprenylphenol + CO2 in the cytosol. Octaprenyl-hydroxybenzoate decarboxylase (EC 4.1.1.-), encoded by 509170.6.2992_7.peg. MetaNetX MNXR3978.
- 2-Octaprenylphenol + H+ + NADPH + O2 => 2-Octaprenyl-6-hydroxyphenol + H2O + NADP+ in the cytosol. R04987 (EC 1.14.13.-), encoded by 509170.6.1304.peg. MetaNetX MNXR15867.
- 2-Octaprenyl-6-hydroxyphenol + S-Adenosyl-L-methionine => 2-Octaprenyl-6-methoxyphenol + S-Adenosyl-L-homocysteine + H+ in the cytosol. 2-octaprenyl-6-hydroxyphenol methylase (EC 2.1.1.222, 2.1.1.64), encoded by 509170.6.92_11.peg or 509170.6.92_11.peg. MetaNetX MNXR3953.
- 2-Octaprenyl-6-methoxyphenol + O2 => 2-Octaprenyl-6-methoxy-1,4-benzoquinone + H2O in the cytosol. 2-octaprenyl-6-methoxyphenol hydroxylase (EC 1.14.13.-), encoded by 509170.6.1303.peg. MetaNetX MNXR80794.
- 2-Octaprenyl-6-methoxyphenol + 2 ATP + 3 H2O + NAD+ => 2-Octaprenyl-6-methoxy-1,4-benzoquinol + 2 ADP + 3 H+ + NADH + 2 phosphate in the cytosol. 2-octaprenyl-6-methoxyphenol hydroxylase (anaerobic) (EC 1.14.13.-), no gene assigned.
- 2-Octaprenyl-6-methoxy-1,4-benzoquinol + S-Adenosyl-L-methionine => 2-Octaprenyl-3-methyl-6-methoxy- 1,4-benzoquinol + S-Adenosyl-L-homocysteine + H+ in the cytosol. 2-Octaprenyl-6-methoxy-benzoquinol methylase (EC 2.1.1.201), no gene assigned. MetaNetX MNXR69584.
- 2-Octaprenyl-3-methyl-6-methoxy- 1,4-benzoquinol + 2 ATP + 3 H2O + NAD+ => 2-Octaprenyl-3-methyl-5-hydroxy-6-methoxy-1,4-benzoquinol + 2 ADP + 3 H+ + NADH + 2 phosphate in the cytosol. 2-Octaprenyl-3-methyl-6-methoxy-1,4-benzoquinol hydroxylase (anaerobic) (EC 1.14.13.-), no gene assigned. MetaNetX MNXR69587.
- 2-Octaprenyl-3-methyl-5-hydroxy-6-methoxy-1,4-benzoquinol + S-Adenosyl-L-methionine => S-Adenosyl-L-homocysteine + H+ + Ubiquinol-8 in the cytosol. 3-Dimethylubiquinonol 3-methyltransferase (EC 2.1.1.64), no gene assigned. MetaNetX MNXR1632.
- 2-Octaprenylphenol + 2 ATP + 3 H2O + NAD+ => 2-Octaprenyl-6-hydroxyphenol + 2 ADP + 3 H+ + NADH + 2 phosphate in the cytosol. 2-Octaprenylphenol hydroxylase (anaerobic), no gene assigned. MetaNetX MNXR3981.
- 2-Oxoglutarate + H+ + Isochorismate <=> 2-Succinyl-6-hydroxy-2,4-cyclohexadiene-1-carboxylate + CO2 + Pyruvate in the cytosol. 2 succinyl 6 hydroxy 2 4 cyclohexadiene 1 carboxylate synthase (EC 4.2.99.20, 2.2.1.9), no gene assigned. MetaNetX MNXR27537.
- 2-Succinyl-6-hydroxy-2,4-cyclohexadiene-1-carboxylate => H2O + o-Succinylbenzoate in the cytosol. O-succinylbenzoate-CoA synthase (EC 4.2.1.-), no gene assigned. MetaNetX MNXR4945.
- ATP + CoA + o-Succinylbenzoate => AMP + Diphosphate + O-Succinylbenzoyl-CoA in the cytosol. o-succinylbenzoate-CoA ligase (EC 6.2.1.26), no gene assigned. MetaNetX MNXR4944.
- O-Succinylbenzoyl-CoA => CoA + 1,4-Dihydroxy-2-naphthoate in the cytosol. naphthoate synthase (EC 4.1.3.36), no gene assigned. MetaNetX MNXR3857.
- 1,4-Dihydroxy-2-naphthoate + H+ + all-trans-Octaprenyl diphosphate => 2-Demethylmenaquinol 8 + CO2 + Diphosphate in the cytosol. 1,4-dihydroxy-2-naphthoate octaprenyltransferase (EC 2.5.1.74), no gene assigned. MetaNetX MNXR55224.
- 2-Demethylmenaquinol 8 + S-Adenosyl-L-methionine => S-Adenosyl-L-homocysteine + H+ + Menaquinol 8 in the cytosol. S-adenosylmethione:2-demthylmenaquinole methyltransferase (menaquinone 8) (EC 2.1.1.163), no gene assigned. MetaNetX MNXR710.
- chorismate <=> Isochorismate in the cytosol. isochorismate synthase (EC 5.4.99.6), no gene assigned. MetaNetX MNXR3070.

Genes: 509170.6.1303.peg, 509170.6.2995.peg, 509170.6.1142_1.peg, 509170.6.92_11.peg, 509170.6.1143_4.peg, 509170.6.1304.peg, 509170.6.2992_7.peg